A KEGG organism pathway
Organism: Burkholderia sp. JP2-270 (Prokaryotes > Bacteria > Betaproteobacteria > Burkholderia)
Genes are placed on KEGG's reference pathway by orthology. The organism may not use every step.

Reactions:
L-Methionine => S-Adenosyl-L-methionine. Orthophosphate + Diphosphate + S-Adenosyl-L-methionine <=> ATP + L-Methionine + H2O (R00177, EC 2.5.1.6). Catalysed by S-adenosylmethionine synthetase: DM992_04410.
cis-beta-D-Glucosyl-2-hydroxycinnamate => cis-2-Hydroxycinnamate. cis-beta-D-Glucosyl-2-hydroxycinnamate + H2O <=> cis-2-Hydroxycinnamate + D-Glucose (R04998, EC 3.2.1.21). Catalysed by beta-glucosidase: DM992_08050, DM992_19300.
3-Dehydroshikimate => 3,5-Dehydroshikimate. 3-Dehydroshikimate + NADP+ <=> 3,5-Dehydroshikimate + NADPH + H+ (R12885, EC 1.1.1.25). Catalysed by shikimate dehydrogenase: DM992_30870, DM992_00940.

This pathway is Biosynthesis of various plant secondary metabolites - Burkholderia sp. JP2-270.
KEGG pathway burk00999
Class: Metabolism > Biosynthesis of other secondary metabolites
